Phenylobacterium-zucineum (paromita98/RECONSTRUCTION-OF-GENOME-SCALE-METABOLIC-MODEL): PWY-8275
Organism: Phenylobacterium zucineum
3 reactions and 2 genes.

1. pyruvate ferredoxin oxidoreductase (rxn05938_c0), EC 1.2.7.1
   CO2 + H+ + Acetyl-CoA + 2 Reducedferredoxin <=> Pyruvate + CoA + 2 Oxidizedferredoxin  (cytosol)
   Genes: NC_011143_1_150531_147004

2. PDH2 (rxn10951_c0), EC 1.2.7.1, 1.2.7.2
   Pyruvate + 2 H+ + CoA + FMN => CO2 + Acetyl-CoA + FMNH2  (cytosol)
   Genes: NC_011143_1_150531_147004

3. 2-oxobutanoate:ferredoxin 2-oxidoreductase (CoA-propionylating) (rxn05940_c0), EC 1.2.7.1, 1.2.7.2
   CoA + 2-Oxobutyrate + 2 Oxidizedferredoxin => CO2 + H+ + Propionyl-CoA + 2 Reducedferredoxin  (cytosol)
   Genes: NC_011143_1_152182_150575

Genes: NC_011143_1_150531_147004, NC_011143_1_152182_150575